AGORA2 Streptococcus pneumoniae GA17301: Fatty acid synthesis
Organism: Streptococcus pneumoniae GA17301
103 reactions and 4 genes.

- 10-methyl-undecanoyl-ACP + H+ + Malonyl-[acyl-carrier protein] → 12-methyl-3-oxo-tridecanoyl-ACP + acyl carrier protein + CO2 in the cytosol. 10-methyl-undecanoyl-ACPmalonyl-[acyl-carrier-protein] C-acyltransferase (decarboxylating) (EC 2.3.1.41), encoded by CN45_RS05185 and CN45_RS05160.
- 12-methyl-3-oxo-tridecanoyl-ACP + H+ + NADPH ⇌ 12-methyl-3-hydroxy-tridecanoyl-ACP + NADP+ in the cytosol. 12-methyl-3-oxo-tridecanoyl-ACPNADP+ oxidoreductase (EC 1.1.1.100), encoded by CN45_RS05180.
- 12-methyl-tridecanoyl-ACP + H+ + Malonyl-[acyl-carrier protein] → 14-methyl-3-oxo-pentadecanoyl-ACP + acyl carrier protein + CO2 in the cytosol. 12-methyl-tridecanoyl-ACPmalonyl-[acyl-carrier-protein] C-acyltransferase (decarboxylating) (EC 2.3.1.41), encoded by CN45_RS05185 and CN45_RS05160.
- 14-methyl-3-oxo-pentadecanoyl-ACP + H+ + NADPH ⇌ 14-methyl-3-hydroxy-pentadecanoyl-ACP + NADP+ in the cytosol. 14-methyl-3-oxo-pentadecanoyl-ACPNADP+ oxidoreductase (EC 1.1.1.100), encoded by CN45_RS05180.
- 2-methylpropionyl-ACP,isobutyryl-ACP + H+ + Malonyl-[acyl-carrier protein] → 4-methyl-3-oxo-pentanoyl-ACP + acyl carrier protein + CO2 in the cytosol. 2-methylpropionyl-ACPmalonyl-[acyl-carrier-protein] C-acyltransferase (decarboxylating) (EC 2.3.1.41), encoded by CN45_RS05160 and CN45_RS05185.
- 4-methyl-3-oxo-pentanoyl-ACP + H+ + NADPH ⇌ 4-methyl-3-hydroxy-pentanoyl-ACP + NADP+ in the cytosol. 4-methyl-3-oxo-pentanoyl-ACPNADP+ oxidoreductase (EC 1.1.1.100), encoded by CN45_RS05180.
- 3-methylbutanoyl-ACP,isovaleryl-ACP + H+ + Malonyl-[acyl-carrier protein] → 5-methyl-3-oxo-hexanoyl-ACP + acyl carrier protein + CO2 in the cytosol. 3-methylbutanoyl-ACPmalonyl-[acyl-carrier-protein] C-acyltransferase (decarboxylating) (EC 2.3.1.41), encoded by CN45_RS05185 and CN45_RS05160.
- 5-methyl-3-oxo-hexanoyl-ACP + H+ + NADPH ⇌ 5-methyl-3-hydroxy-hexanoyl-ACP + NADP+ in the cytosol. 5-methyl-3-oxo-hexanoyl-ACPNADP+ oxidoreductase (EC 1.1.1.100), encoded by CN45_RS05180.
- 5-methyl-3-hydroxy-hexanoyl-ACP → 5-methyl-trans-hex-2-enoyl-ACP + H2O in the cytosol. 5-methyl-3-hydroxy-hexanoyl-ACP hydro-lyase (EC 4.2.1.59), no gene assigned.
- 5-methyl-trans-hex-2-enoyl-ACP + H+ + NADPH → 5-methyl-hexanoyl-ACP + NADP+ in the cytosol. 5mthex2eACP[c][e]:nad[c]P+ oxidoreductase (A-specific) (EC 1.3.1.10), no gene assigned.
- 5-methyl-hexanoyl-ACP + H+ + Malonyl-[acyl-carrier protein] → 7-methyl-3-oxo-octanoyl-ACP + acyl carrier protein + CO2 in the cytosol. 5-methyl-hexanoyl-ACPmalonyl-[acyl-carrier-protein] C-acyltransferase (decarboxylating) (EC 2.3.1.41), encoded by CN45_RS05185 and CN45_RS05160.
- 7-methyl-3-oxo-octanoyl-ACP + H+ + NADPH ⇌ 7-methyl-3-hydroxy-octanoyl-ACP + NADP+ in the cytosol. 7-methyl-3-oxo-octanoyl-ACPNADP+ oxidoreductase (EC 1.1.1.100), encoded by CN45_RS05180.
- 7-methyl-3-hydroxy-octanoyl-ACP → 7-methyl-trans-oct-2-enoyl-ACP + H2O in the cytosol. 7-methyl-3-hydroxy-octanoyl-ACP hydro-lyase (EC 4.2.1.59), no gene assigned.
- 7-methyl-trans-oct-2-enoyl-ACP + H+ + NADPH → 7-methyl-octanoyl-ACP + NADP+ in the cytosol. 7mtoct2eACP[c][e]:nad[c]P+ oxidoreductase (A-specific) (EC 1.3.1.10), no gene assigned.
- 7-methyl-octanoyl-ACP + H+ + Malonyl-[acyl-carrier protein] → 9-methyl-3-oxo-decanoyl-ACP + acyl carrier protein + CO2 in the cytosol. 7-methyl-octanoyl-ACPmalonyl-[acyl-carrier-protein] C-acyltransferase (decarboxylating) (EC 2.3.1.41), encoded by CN45_RS05185 and CN45_RS05160.
- 9-methyl-3-oxo-decanoyl-ACP + H+ + NADPH ⇌ 9-methyl-3-hydroxy-decanoyl-ACP + NADP+ in the cytosol. 9-methyl-3-oxo-decanoyl-ACPNADP+ oxidoreductase (EC 1.1.1.100), encoded by CN45_RS05180.
- 9-methyl-3-hydroxy-decanoyl-ACP → 9-methyl-trans-dec-2-enoyl-ACP + H2O in the cytosol. 9-methyl-3-hydroxy-decanoyl-ACP hydro-lyase (EC 4.2.1.59), no gene assigned.
- 9-methyl-trans-dec-2-enoyl-ACP + H+ + NADH → 9-methyl-decanoyl-ACP + NAD+ in the cytosol. 9-methyl-trans-dec-2-enoyl-ACPNAD+ oxidoreductase (A-specific) (EC 1.3.1.9), no gene assigned.
- 9-methyl-decanoyl-ACP + H+ + Malonyl-[acyl-carrier protein] → 11-methyl-3-oxo-dodecanoyl-ACP + acyl carrier protein + CO2 in the cytosol. 9-methyl-decanoyl-ACPmalonyl-[acyl-carrier-protein] C-acyltransferase (decarboxylating) (EC 2.3.1.41), encoded by CN45_RS05160 and CN45_RS05185.
- 11-methyl-3-oxo-dodecanoyl-ACP + H+ + NADPH ⇌ 11-methyl-3-hydroxy-dodecanoyl-ACP + NADP+ in the cytosol. 11-methyl-3-oxo-dodecanoyl-ACPNADP+ oxidoreductase (EC 1.1.1.100), encoded by CN45_RS05180.
- 11-methyl-3-hydroxy-dodecanoyl-ACP → 11-methyl-trans-dodec-2-enoyl-ACP + H2O in the cytosol. 11-methyl-3-hydroxy-dodecanoyl-ACP hydro-lyase (EC 4.2.1.59), no gene assigned.
- 11-methyl-trans-dodec-2-enoyl-ACP + H+ + NADH → 11-methyl-dodecanoyl-ACP + NAD+ in the cytosol. 11-methyl-trans-dodec-2-enoyl-ACPNAD+ oxidoreductase (A-specific) (EC 1.3.1.9), no gene assigned.
- 11-methyl-dodecanoyl-ACP + H+ + Malonyl-[acyl-carrier protein] → 13-methyl-3-oxo-tetra-decanoyl-ACP + acyl carrier protein + CO2 in the cytosol. 11-methyl-dodecanoyl-ACPmalonyl-[acyl-carrier-protein] C-acyltransferase (decarboxylating) (EC 2.3.1.41), encoded by CN45_RS05160 and CN45_RS05185.
- 13-methyl-3-oxo-tetra-decanoyl-ACP + H+ + NADPH ⇌ 13-methyl-3-hydroxy-tetra-decanoyl-ACP + NADP+ in the cytosol. 13-methyl-3-oxo-tetra-decanoyl-ACPNADP+ oxidoreductase (EC 1.1.1.100), encoded by CN45_RS05180.
- 13-methyl-3-hydroxy-tetra-decanoyl-ACP → 13-methyl-trans-tetra-dec-2-enoyl-ACP + H2O in the cytosol. 13-methyl-3-hydroxy-tetra-decanoyl-ACP hydro-lyase (EC 4.2.1.59), no gene assigned.
- 13-methyl-trans-tetra-dec-2-enoyl-ACP + H+ + NADH → 13-methyl-tetra-decanoyl-ACP + NAD+ in the cytosol. 13-methyl-trans-tetra-dec-2-enoyl-ACPNAD+ oxidoreductase (A-specific) (EC 1.3.1.9), no gene assigned.
- 13-methyl-tetra-decanoyl-ACP + H+ + Malonyl-[acyl-carrier protein] → 15-methyl-3-oxo-hexa-decanoyl-ACP + acyl carrier protein + CO2 in the cytosol. 13-methyl-tetra-decanoyl-ACPmalonyl-[acyl-carrier-protein] C-acyltransferase (decarboxylating) (EC 2.3.1.41), encoded by CN45_RS05160 and CN45_RS05185.
- 15-methyl-3-oxo-hexa-decanoyl-ACP + H+ + NADPH ⇌ 15-methyl-3-hydroxy-hexa-decanoyl-ACP + NADP+ in the cytosol. 15-methyl-3-oxo-hexa-decanoyl-ACPNADP+ oxidoreductase (EC 1.1.1.100), encoded by CN45_RS05180.
- 15-methyl-3-hydroxy-hexa-decanoyl-ACP → 15-methyl-trans-hexa-dec-2-enoyl-ACP + H2O in the cytosol. 15-methyl-3-hydroxy-hexa-decanoyl-ACP hydro-lyase (EC 4.2.1.59), no gene assigned.
- 15-methyl-trans-hexa-dec-2-enoyl-ACP + H+ + NADPH → 15-methyl-hexa-decanoyl-ACP + NADP+ in the cytosol. 15mtpalm2eACP[c][e]:nad[c]P+ oxidoreductase (A-specific) (EC 1.3.1.10), no gene assigned.
- 2-methylbutanoyl-ACP,2-methylbutyryl-ACP + H+ + Malonyl-[acyl-carrier protein] → 4-methyl-3-oxo-hexanoyl-ACP + acyl carrier protein + CO2 in the cytosol. 4-methyl-3-oxo-hexanoyl-ACPmalonyl-[acyl-carrier-protein] C-acyltransferase (decarboxylating) (EC 2.3.1.41), encoded by CN45_RS05185 and CN45_RS05160.
- 4-methyl-3-oxo-hexanoyl-ACP + H+ + NADPH ⇌ 4-methyl-3-hydroxy-hexanoyl-ACP + NADP+ in the cytosol. 4-methyl-3-oxo-hexanoyl-ACPNADP+ oxidoreductase (EC 1.1.1.100), encoded by CN45_RS05180.
- 4-methyl-3-hydroxy-hexanoyl-ACP → 4-methyl-trans-hex-2-enoyl-ACP + H2O in the cytosol. 4-methyl-3-hydroxy-hexanoyl-ACP hydro-lyase (EC 4.2.1.59), no gene assigned.
- 4-methyl-trans-hex-2-enoyl-ACP + H+ + NADPH → 4-methyl-hexanoyl-ACP + NADP+ in the cytosol. 4mthex2eACP[c][e]:nad[c]P+ oxidoreductase (A-specific) (EC 1.3.1.10), no gene assigned.
- 4-methyl-hexanoyl-ACP + H+ + Malonyl-[acyl-carrier protein] → 6-methyl-3-oxo-octanoyl-ACP + acyl carrier protein + CO2 in the cytosol. 4-methyl-hexanoyl-ACPmalonyl-[acyl-carrier-protein] C-acyltransferase (decarboxylating) (EC 2.3.1.41), encoded by CN45_RS05185 and CN45_RS05160.
- 6-methyl-3-oxo-octanoyl-ACP + H+ + NADPH ⇌ 6-methyl-3-hydroxy-octanoyl-ACP + NADP+ in the cytosol. 6-methyl-3-oxo-octanoyl-ACPNADP+ oxidoreductase (EC 1.1.1.100), encoded by CN45_RS05180.
- 6-methyl-3-hydroxy-octanoyl-ACP → 6-methyl-trans-oct-2-enoyl-ACP + H2O in the cytosol. 6-methyl-3-hydroxy-octanoyl-ACP hydro-lyase (EC 4.2.1.59), no gene assigned.
- 6-methyl-trans-oct-2-enoyl-ACP + H+ + NADH → 6-methyl-octanoyl-ACP + NAD+ in the cytosol. 6-methyl-trans-oct-2-enoyl-ACPNAD+ oxidoreductase (A-specific) (EC 1.3.1.9), no gene assigned.
- 6-methyl-octanoyl-ACP + H+ + Malonyl-[acyl-carrier protein] → 8-methyl-3-oxo-decanoyl-ACP + acyl carrier protein + CO2 in the cytosol. 6-methyl-octanoyl-ACPmalonyl-[acyl-carrier-protein] C-acyltransferase (decarboxylating) (EC 2.3.1.41), encoded by CN45_RS05160 and CN45_RS05185.
- 8-methyl-3-oxo-decanoyl-ACP + H+ + NADPH ⇌ 8-methyl-3-hydroxy-decanoyl-ACP + NADP+ in the cytosol. 8-methyl-3-oxo-decanoyl-ACPNADP+ oxidoreductase (EC 1.1.1.100), encoded by CN45_RS05180.
- 8-methyl-3-hydroxy-decanoyl-ACP → 8-methyl-trans-dec-2-enoyl-ACP + H2O in the cytosol. 8-methyl-3-hydroxy-decanoyl-ACP hydro-lyase (EC 4.2.1.59), no gene assigned.
- 8-methyl-trans-dec-2-enoyl-ACP + H+ + NADH → 8-methyl-decanoyl-ACP + NAD+ in the cytosol. 8-methyl-trans-dec-2-enoyl-ACPNAD+ oxidoreductase (A-specific) (EC 1.3.1.9), no gene assigned.
- 8-methyl-decanoyl-ACP + H+ + Malonyl-[acyl-carrier protein] → 10-methyl-3-oxo-dodecanoyl-ACP + acyl carrier protein + CO2 in the cytosol. 8-methyl-decanoyl-ACPmalonyl-[acyl-carrier-protein] C-acyltransferase (decarboxylating) (EC 2.3.1.41), encoded by CN45_RS05160 and CN45_RS05185.
- 10-methyl-3-oxo-dodecanoyl-ACP + H+ + NADPH ⇌ 10-methyl-3-hydroxy-dodecanoyl-ACP + NADP+ in the cytosol. 10-methyl-3-oxo-dodecanoyl-ACPNADP+ oxidoreductase (EC 1.1.1.100), encoded by CN45_RS05180.
- 10-methyl-3-hydroxy-dodecanoyl-ACP → 10-methyl-trans-dodec-2-enoyl-ACP + H2O in the cytosol. 10-methyl-3-hydroxy-dodecanoyl-ACP hydro-lyase (EC 4.2.1.59), no gene assigned.
- 10-methyl-trans-dodec-2-enoyl-ACP + H+ + NADPH → 10-methyl-dodecanoyl-ACP + NADP+ in the cytosol. 10mtddec2eACP[c][e]:nad[c]P+ oxidoreductase (A-specific) (EC 1.3.1.10), no gene assigned.
- 10-methyl-dodecanoyl-ACP + H+ + Malonyl-[acyl-carrier protein] → 12-methyl-3-oxo-tetra-decanoyl-ACP + acyl carrier protein + CO2 in the cytosol. 10-methyl-dodecanoyl-ACPmalonyl-[acyl-carrier-protein] C-acyltransferase (decarboxylating) (EC 2.3.1.41), encoded by CN45_RS05185 and CN45_RS05160.
- 12-methyl-3-oxo-tetra-decanoyl-ACP + H+ + NADPH ⇌ 12-methyl-3-hydroxy-tetra-decanoyl-ACP + NADP+ in the cytosol. 12-methyl-3-oxo-tetra-decanoyl-ACPNADP+ oxidoreductase (EC 1.1.1.100), encoded by CN45_RS05180.
- 12-methyl-3-hydroxy-tetra-decanoyl-ACP → 12-methyl-trans-tetra-dec-2-enoyl-ACP + H2O in the cytosol. 12-methyl-3-hydroxy-tetra-decanoyl-ACP hydro-lyase (EC 4.2.1.59), no gene assigned.
- 12-methyl-trans-tetra-dec-2-enoyl-ACP + H+ + NADH → 12-methyl-tetra-decanoyl-ACP + NAD+ in the cytosol. 12-methyl-trans-tetra-dec-2-enoyl-ACPNAD+ oxidoreductase (A-specific) (EC 1.3.1.9), no gene assigned.
- 12-methyl-tetra-decanoyl-ACP + H+ + Malonyl-[acyl-carrier protein] → 14-methyl-3-oxo-hexa-decanoyl-ACP + acyl carrier protein + CO2 in the cytosol. 12-methyl-tetra-decanoyl-ACPmalonyl-[acyl-carrier-protein] C-acyltransferase (decarboxylating) (EC 2.3.1.41), encoded by CN45_RS05185 and CN45_RS05160.
- 14-methyl-3-oxo-hexa-decanoyl-ACP + H+ + NADPH ⇌ 14-methyl-3-hydroxy-hexa-decanoyl-ACP + NADP+ in the cytosol. 14-methyl-3-oxo-hexa-decanoyl-ACPNADP+ oxidoreductase (EC 1.1.1.100), encoded by CN45_RS05180.
- 14-methyl-3-hydroxy-hexa-decanoyl-ACP → 14-methyl-trans-hexa-dec-2-enoyl-ACP + H2O in the cytosol. 14-methyl-3-hydroxy-hexa-decanoyl-ACP hydro-lyase (EC 4.2.1.59), no gene assigned.
- 14-methyl-trans-hexa-dec-2-enoyl-ACP + H+ + NADPH → 14-methyl-hexa-decanoyl-ACP + NADP+ in the cytosol. 14mtpalm2eACP[c][e]:nad[c]P+ oxidoreductase (A-specific) (EC 1.3.1.10), no gene assigned.
- 4-methyl-pentanoyl-ACP + H+ + Malonyl-[acyl-carrier protein] → 6-methyl-3-oxo-heptanoyl-ACP + acyl carrier protein + CO2 in the cytosol. 4-methyl-pentanoyl-ACPmalonyl-[acyl-carrier-protein] C-acyltransferase (decarboxylating) (EC 2.3.1.41), encoded by CN45_RS05185 and CN45_RS05160.
- 6-methyl-3-oxo-heptanoyl-ACP + H+ + NADPH ⇌ 6-methyl-3-hydroxy-heptanoyl-ACP + NADP+ in the cytosol. 6-methyl-3-oxo-heptanoyl-ACPNADP+ oxidoreductase (EC 1.1.1.100), encoded by CN45_RS05180.
- 6-methyl-heptanoyl-ACP + H+ + Malonyl-[acyl-carrier protein] → 8-methyl-3-oxo-nonanoyl-ACP + acyl carrier protein + CO2 in the cytosol. 6-methyl-heptanoyl-ACPmalonyl-[acyl-carrier-protein] C-acyltransferase (decarboxylating) (EC 2.3.1.41), encoded by CN45_RS05185 and CN45_RS05160.
- 8-methyl-3-oxo-nonanoyl-ACP + H+ + NADPH ⇌ 8-methyl-3-hydroxy-nonanoyl-ACP + NADP+ in the cytosol. 8-methyl-3-oxo-nonanoyl-ACPNADP+ oxidoreductase (EC 1.1.1.100), encoded by CN45_RS05180.
- 8-methyl-nonanoyl-ACP + H+ + Malonyl-[acyl-carrier protein] → 10-methyl-3-oxo-undecanoyl-ACP + acyl carrier protein + CO2 in the cytosol. 8-methyl-nonanoyl-ACPmalonyl-[acyl-carrier-protein] C-acyltransferase (decarboxylating) (EC 2.3.1.41), encoded by CN45_RS05160 and CN45_RS05185.
- 10-methyl-3-oxo-undecanoyl-ACP + H+ + NADPH ⇌ 10-methyl-3-hydroxy-undecanoyl-ACP + NADP+ in the cytosol. 10-methyl-3-oxo-undecanoyl-ACPNADP+ oxidoreductase (EC 1.1.1.100), encoded by CN45_RS05180.
- ATP + CoA + tetradecanoate (n-C14:0) → AMP + Diphosphate + Tetradecanoyl-CoA (n-C14:0CoA) in the cytosol. Fatty-Acid- Coenzyme A Ligase (Tetradecanoate) (EC 6.2.1.3), encoded by CN45_RS08200.
- ATP + CoA + Hexadecanoate (n-C16:0) → AMP + Palmitoyl-CoA (n-C16:0CoA) + Diphosphate in the cytosol. C160 Fatty Acid Activation (EC 6.2.1.3), encoded by CN45_RS08200.
- ATP + CoA + Hexadecenoate (n-C16:1) ⇌ AMP + Hexadecenoyl-CoA (n-C16:1CoA) + Diphosphate in the cytosol. Fatty-Acid- Coenzyme A Ligase (Hexadecenoate), encoded by CN45_RS08200.
- ATP + CoA + octadecanoate (n-C18:0) → AMP + Diphosphate + Stearoyl-CoA (n-C18:0CoA) in the cytosol. C180 Fatty Acid Activation (EC 6.2.1.3), encoded by CN45_RS08200.
- ATP + CoA + octadecenoate (n-C18:1) → AMP + Octadecenoyl-CoA (n-C18:1CoA) + Diphosphate in the cytosol. C181 Fatty Acid Activation (EC 6.2.1.3), encoded by CN45_RS08200.
- ATP + CoA + Fatty acid (Anteiso-C15:0) ⇌ fa4coa,Anteiso-C15:0 CoA Anteisopentadecanoyl-CoA + AMP + Diphosphate in the cytosol. fatty-acid--CoA ligase (ANTEISO15) (EC 6.2.1.3), encoded by CN45_RS08200.
- ATP + CoA + Fatty acid (Anteiso-C17:0) ⇌ fa12coa,Anteiso-C17:0 CoA Anteisoheptadecanoyl-CoA + AMP + Diphosphate in the cytosol. fatty-acid--CoA ligase (ANTEISO17) (EC 6.2.1.3), encoded by CN45_RS08200.
- ATP + CoA + Fatty acid (Iso-C14:0) ⇌ AMP + fa1coa,Iso-C14:0 CoA Isotetradecanoyl-CoA + Diphosphate in the cytosol. fatty-acid--CoA ligase (ISO14) (EC 6.2.1.3), encoded by CN45_RS08200.
- ATP + CoA + Fatty acid (Iso-C15:0) ⇌ AMP + fa3coa,Iso-C15:0 CoA Isopentadecanoyl-CoA + Diphosphate in the cytosol. fatty-acid--CoA ligase (ISO15) (EC 6.2.1.3), encoded by CN45_RS08200.
- ATP + CoA + Fatty acid (iso-C16:0) ⇌ AMP + fa6coa,Iso-C16:0 CoA Isohexadecanoyl-CoA + Diphosphate in the cytosol. fatty-acid--CoA ligase (ISO16) (EC 6.2.1.3), encoded by CN45_RS08200.
- ATP + CoA + Fatty acid (Iso-C17:0) ⇌ AMP + fa11coa, Iso-C17:0 CoA Isoheptadecanoyl-CoA + Diphosphate in the cytosol. fatty-acid--CoA ligase (ISO17) (EC 6.2.1.3), encoded by CN45_RS08200.
- Acetyl-ACP + H+ + Malonyl-[acyl-carrier protein] → acyl carrier protein + Acetoacetyl-ACP + CO2 in the cytosol. beta-ketoacyl-ACP synthase (EC 2.3.1.41), encoded by CN45_RS05160 and CN45_RS05185.
- Acetoacetyl-ACP + H+ + NADPH ⇌ (3R)-3-Hydroxyacyl-[acyl-carrier protein] + NADP+ in the cytosol. 3-oxoacyl-[acyl-carrier-protein] reductase (n-C4:0) (EC 1.1.1.100), encoded by CN45_RS05180.
- (3R)-3-Hydroxyacyl-[acyl-carrier protein] → But-2-enoyl-[acyl-carrier protein] + H2O in the cytosol. 3-hydroxyacyl-[acyl-carrier-protein] dehydratase (n-C4:0) (EC 4.2.1.59), no gene assigned.
- But-2-enoyl-[acyl-carrier protein] + H+ + NADH → Butyryl-ACP (n-C4:0ACP) + NAD+ in the cytosol. enoyl-[acyl-carrier-protein] reductase (NADH) (n-C4:0) (EC 1.3.1.9), no gene assigned.
- Butyryl-ACP (n-C4:0ACP) + H+ + Malonyl-[acyl-carrier protein] → 3-Oxohexanoyl-[acyl-carrier protein] + acyl carrier protein + CO2 in the cytosol. 3-oxoacyl-[acyl-carrier-protein] synthase (n-C6:0) (EC 2.3.1.41), encoded by CN45_RS05185 and CN45_RS05160.
- 3-Oxohexanoyl-[acyl-carrier protein] + H+ + NADPH ⇌ (R)-3-Hydroxyhexanoyl-[acyl-carrier protein] + NADP+ in the cytosol. 3-oxoacyl-[acyl-carrier-protein] reductase (n-C6:0) (EC 1.1.1.100), encoded by CN45_RS05180.
- (R)-3-Hydroxyhexanoyl-[acyl-carrier protein] → H2O + trans-Hex-2-enoyl-[acyl-carrier protein] in the cytosol. 3-hydroxyacyl-[acyl-carrier-protein] dehydratase (n-C6:0) (EC 4.2.1.59), no gene assigned.
- H+ + NADH + trans-Hex-2-enoyl-[acyl-carrier protein] → Hexanoyl-ACP (n-C6:0ACP) + NAD+ in the cytosol. enoyl-[acyl-carrier-protein] reductase (NADH) (n-C6:0) (EC 1.3.1.9), no gene assigned.
- H+ + Hexanoyl-ACP (n-C6:0ACP) + Malonyl-[acyl-carrier protein] → 3-Oxooctanoyl-[acyl-carrier protein] + acyl carrier protein + CO2 in the cytosol. 3-oxoacyl-[acyl-carrier-protein] synthase (n-C8:0) (EC 2.3.1.41), encoded by CN45_RS05160 and CN45_RS05185.
- 3-Oxooctanoyl-[acyl-carrier protein] + H+ + NADPH ⇌ (R)-3-Hydroxyoctanoyl-[acyl-carrier protein] + NADP+ in the cytosol. 3-oxoacyl-[acyl-carrier-protein] reductase (n-C8:0) (EC 1.1.1.100), encoded by CN45_RS05180.
- (R)-3-Hydroxyoctanoyl-[acyl-carrier protein] → H2O + trans-Oct-2-enoyl-[acyl-carrier protein] in the cytosol. 3-hydroxyacyl-[acyl-carrier-protein] dehydratase (n-C8:0) (EC 4.2.1.59), no gene assigned.
- H+ + NADH + trans-Oct-2-enoyl-[acyl-carrier protein] → NAD+ + Octanoyl-ACP (n-C8:0ACP) in the cytosol. enoyl-[acyl-carrier-protein] reductase (NADH) (n-C8:0) (EC 1.3.1.9), no gene assigned.
- H+ + Malonyl-[acyl-carrier protein] + Octanoyl-ACP (n-C8:0ACP) → 3-Oxodecanoyl-[acyl-carrier protein] + acyl carrier protein + CO2 in the cytosol. 3-oxoacyl-[acyl-carrier-protein] synthase (n-C10:0) (EC 2.3.1.41), encoded by CN45_RS05185 and CN45_RS05160.
- 3-Oxodecanoyl-[acyl-carrier protein] + H+ + NADPH ⇌ (R)-3-Hydroxydecanoyl-[acyl-carrier protein] + NADP+ in the cytosol. 3-oxoacyl-[acyl-carrier-protein] reductase (n-C10:0) (EC 1.1.1.100), encoded by CN45_RS05180.
- (R)-3-Hydroxydecanoyl-[acyl-carrier protein] → H2O + trans-Dec-2-enoyl-[acyl-carrier protein] in the cytosol. 3-hydroxyacyl-[acyl-carrier-protein] dehydratase (n-C10:0) (EC 4.2.1.59), no gene assigned.
- H+ + NADH + trans-Dec-2-enoyl-[acyl-carrier protein] → Decanoyl-ACP (n-C10:0ACP) + NAD+ in the cytosol. enoyl-[acyl-carrier-protein] reductase (NADH) (n-C10:0) (EC 1.3.1.9), no gene assigned.
- Decanoyl-ACP (n-C10:0ACP) + H+ + Malonyl-[acyl-carrier protein] → 3-Oxododecanoyl-[acyl-carrier protein] + acyl carrier protein + CO2 in the cytosol. 3-oxoacyl-[acyl-carrier-protein] synthase (n-C12:0) (EC 2.3.1.41), encoded by CN45_RS05185 and CN45_RS05160.
- 3-Oxododecanoyl-[acyl-carrier protein] + H+ + NADPH ⇌ (R)-3-Hydroxydodecanoyl-[acyl-carrier protein] + NADP+ in the cytosol. 3-oxoacyl-[acyl-carrier-protein] reductase (n-C12:0) (EC 1.1.1.100), encoded by CN45_RS05180.
- (R)-3-Hydroxydodecanoyl-[acyl-carrier protein] → H2O + trans-Dodec-2-enoyl-[acyl-carrier protein] in the cytosol. 3-hydroxyacyl-[acyl-carrier-protein] dehydratase (n-C12:0) (EC 4.2.1.59), no gene assigned.
- H+ + NADH + trans-Dodec-2-enoyl-[acyl-carrier protein] → Dodecanoyl-ACP (n-C12:0ACP) + NAD+ in the cytosol. enoyl-[acyl-carrier-protein] reductase (NADH) (n-C12:0) (EC 1.3.1.9), no gene assigned.
- Dodecanoyl-ACP (n-C12:0ACP) + H+ + Malonyl-[acyl-carrier protein] → 3-Oxotetradecanoyl-[acyl-carrier protein] + acyl carrier protein + CO2 in the cytosol. 3-oxoacyl-[acyl-carrier-protein] synthase (n-C14:0) (EC 2.3.1.41), encoded by CN45_RS05160 and CN45_RS05185.
- 3-Oxotetradecanoyl-[acyl-carrier protein] + H+ + NADPH ⇌ (R)-3-Hydroxytetradecanoyl-[acyl-carrier protein] + NADP+ in the cytosol. 3-oxoacyl-[acyl-carrier-protein] reductase (n-C14:0) (EC 1.1.1.100), encoded by CN45_RS05180.
- (R)-3-Hydroxytetradecanoyl-[acyl-carrier protein] → H2O + trans-Tetradec-2-enoyl-[acyl-carrier protein] in the cytosol. 3-hydroxyacyl-[acyl-carrier-protein] dehydratase (n-C14:0) (EC 4.2.1.59), no gene assigned.
- H+ + NADH + trans-Tetradec-2-enoyl-[acyl-carrier protein] → Myristoyl-ACP (n-C14:0ACP) + NAD+ in the cytosol. enoyl-[acyl-carrier-protein] reductase (NADH) (n-C14:0) (EC 1.3.1.9), no gene assigned.
- H+ + Malonyl-[acyl-carrier protein] + Myristoyl-ACP (n-C14:0ACP) → 3-Oxohexadecanoyl-[acyl-carrier protein] + acyl carrier protein + CO2 in the cytosol. 3-oxoacyl-[acyl-carrier-protein] synthase (n-C16:0) (EC 2.3.1.41), encoded by CN45_RS05185 and CN45_RS05160.
- 3-Oxohexadecanoyl-[acyl-carrier protein] + H+ + NADPH ⇌ R-3-hydroxypalmitoyl-[acyl-carrier protein] + NADP+ in the cytosol. 3-oxoacyl-[acyl-carrier-protein] reductase (n-C16:0) (EC 1.1.1.100), encoded by CN45_RS05180.
- R-3-hydroxypalmitoyl-[acyl-carrier protein] → H2O + trans-Hexadec-2-enoyl-[acyl-carrier protein] in the cytosol. 3-hydroxyacyl-[acyl-carrier-protein] dehydratase (n-C16:0) (EC 4.2.1.59), no gene assigned.
- H+ + NADH + trans-Hexadec-2-enoyl-[acyl-carrier protein] → NAD+ + Palmitoyl-ACP (n-C16:0ACP) in the cytosol. enoyl-[acyl-carrier-protein] reductase (NADH) (n-C16:0) (EC 1.3.1.9), no gene assigned.
- H+ + Malonyl-[acyl-carrier protein] + Palmitoyl-ACP (n-C16:0ACP) → 3-Oxooctadecanoyl-[acyl-carrier protein] + acyl carrier protein + CO2 in the cytosol. 3-oxoacyl-[acyl-carrier-protein] synthase (n-C18:0) (EC 2.3.1.41), encoded by CN45_RS05160 and CN45_RS05185.
- 3-Oxooctadecanoyl-[acyl-carrier protein] + H+ + NADPH ⇌ (R)-3-Hydroxyoctadecanoyl-[acyl-carrier protein] + NADP+ in the cytosol. 3-oxoacyl-[acyl-carrier-protein] reductase (n-C18:0) (EC 1.1.1.100), encoded by CN45_RS05180.
- (R)-3-Hydroxyoctadecanoyl-[acyl-carrier protein] → H2O + trans-octadec-2-enoyl-[acyl-carrier protein] in the cytosol. 3-hydroxyacyl-[acyl-carrier-protein] dehydratase (n-C18:0) (EC 4.2.1.59), no gene assigned.
- H+ + NADH + trans-octadec-2-enoyl-[acyl-carrier protein] → NAD+ + Octadecanoyl-ACP (n-C18:0ACP) in the cytosol. enoyl-[acyl-carrier-protein] reductase (NADH) (n-C18:0) (EC 1.3.1.9), no gene assigned.